AGORA2 Acinetobacter haemolyticus TG21157: Reactions with no subsystem
Organism: Acinetobacter haemolyticus TG21157
24 reactions and 14 genes.

1. ATP synthase (four protons for one ATP), periplasmatic (ATPS4pp)
   ADP [cytosol] + 4 H+ [periplasm] + phosphate [cytosol] → ATP [cytosol] + H2O [cytosol] + 3 H+ [cytosol]

2. cytochrome oxidase bd (ubiquinol-8: 2 protons), periplasmatic (CYTBDpp)
   2 H+ [cytosol] + 0.5 O2 [cytosol] + Ubiquinol-8 [cytosol] → H2O [cytosol] + 2 H+ [periplasm] + Ubiquinone-8 [cytosol]

3. FMNH2-dependent monooxygenase (FDMO), EC 1.14.14.5
   Reduced FMN + Isethionic acid + O2 → FMN + glycolaldehyde + H2O + H+ + Sulfite  (cytosol)
   Genes: B795_RS0108325 or WP_005092728.1
   MetaNetX MNXR82815

4. FMNH2-dependent monooxygenase (methanesulfonate) (FDMO2), EC 1.14.14.34, 1.14.14.5, 1.14.14.
   Reduced FMN + methanesulfonate + O2 → formaldehyde + FMN + H2O + H+ + Sulfite  (cytosol)
   Genes: B795_RS0108325 or WP_005092728.1
   MetaNetX MNXR82816

5. FMNH2-dependent monooxygenase (ethanesulfonate) (FDMO3)
   ethanesulfonate + Reduced FMN + O2 → Acetaldehyde + FMN + H2O + H+ + Sulfite  (cytosol)
   Genes: B795_RS0108325 or WP_005092728.1
   MetaNetX MNXR82817

6. FMNH2-dependent monooxygenase (butanesulfonate) (FDMO4), EC 1.14.14.5
   butanesulfonate + Reduced FMN + O2 → Butanal + FMN + H2O + H+ + Sulfite  (cytosol)
   Genes: B795_RS0108325 or WP_005092728.1
   MetaNetX MNXR82818

7. FMN-dependent monooxygenase (hexanesulfonate) (FDMO5)
   Reduced FMN + hexanesulfonate + O2 → FMN + H2O + H+ + hexanal + Sulfite  (cytosol)
   Genes: WP_005092728.1 or B795_RS0108325
   MetaNetX MNXR94327

8. FMNH2-dependent monooxygenase (sulfoacetate) (FDMO6)
   Reduced FMN + O2 + sulfoacetate → FMN + glyoxylate + H2O + H+ + Sulfite  (cytosol)
   Genes: WP_005092728.1 or B795_RS0108325
   MetaNetX MNXR82820

9. Fe2 NAD oxidoreductase (FE2DH)
   2 Fe2+ + H+ + NAD+ ⇌ 2 Fe3+ + NADH  (cytosol)
   Genes: B795_RS0109975
   MetaNetX MNXR7459

10. bio1
   0.0030965 10-Formyltetrahydrofolate + 0.0030965 2-Demethylmenaquinone 8 + 0.0030965 5-Methyltetrahydrofolate + 0.0030965 acyl carrier protein + 0.025011 Peptidoglycan polymer (n subunits) + 0.0030965 Adenosylcobalamin + 0.42793 L-alanine + 0.0030965 S-Adenosyl-L-methionine + 0.2467 L-arginine + 0.20083 L-asparagine + 0.20083 L-aspartate + 40.1102 ATP + 0.0030965 calcium(2+) + 0.0030965 Chloride + 0.010648 cardiolipin (tetraoctadecanoyl, n-C18:0) + 0.010648 cardiolipin (14-methyl-hexadecanoyl, anteiso-C17) + 0.010648 cardiolipin (15-methyl-hexadecanoyl, iso-C17) + 0.0030965 CoA + 0.0030965 Co2+ + 0.025011 core oligosaccharide lipid A + 0.084104 CTP + 0.0030965 Cu2+ + 0.076147 L-cysteine + 0.019419 dATP + 0.012626 dCTP + 0.012626 dGTP + DNA replication + 0.02504 dTDP-L-rhamnose + 0.019419 dTTP + 0.0030965 FAD + 0.0030965 Fe2+ + 0.0030965 Fe3+ + 0.21909 L-glutamine + 0.21909 L-glutamate + 0.50987 Glycine + 0.0030965 Reduced glutathione + 0.13541 GTP + 35.5403 H2O + 0.079264 L-histidine + 0.2418 L-isoleucine + 0.0030965 potassium + 0.02504 KDO(2)-lipid IV(A) with laurate + 0.37539 L-leucine + 0.28544 L-lysine + 0.1278 L-methionine + 0.0030965 magnesium + 0.0030965 Mn2+ + 0.0030965 Menaquinone 8 + 0.0030965 NAD+ + 0.0030965 NADP+ + 0.010648 phosphatidylethanolamine (dioctadecanoyl, n-C18:0) + 0.010648 Phosphatidylethanolamine (14-methyl-hexadecanoyl, anteiso-C17) + 0.010648 Phosphatidylethanolamine (15-methyl-hexadecanoyl, iso-C17) + 0.010648 Phosphatidylglycerol (dioctadecanoyl, n-C18:0) + 0.010648 Phosphatidylglycerol (14-methyl-hexadecanoyl, anteiso-C17) + 0.010648 Phosphatidylglycerol (15-methyl-hexadecanoyl, iso-C17) + 0.15452 L-phenylalanine + 0.0030965 Protoheme + 0.18435 L-proline + Protein biosynthesis + 0.0030965 Putrescine + 0.0030965 Pyridoxal 5-phosphate + 0.0030965 Ubiquinone-8 + 0.0030965 Riboflavin + RNA transcription + 0.17946 L-serine + 0.0030965 Siroheme + 0.0030965 sulfate + 0.0030965 Spermidine + 0.0030965 5,6,7,8-Tetrahydrofolate + 0.0030965 Thiamine diphosphate + 0.21107 L-threonine + 0.047202 L-tryptophan + 0.12068 L-tyrosine + 0.025011 Undecaprenyl diphosphate + 0.090832 UTP + 0.35223 L-valine + 0.0030965 Zinc → 0.025011 Peptidoglycan polymer (n-1 subunits) + 40 ADP + 0.0030965 apoprotein + Produced biomass + 0.0030965 Cobinamide + 0.0030965 5,6-Dimethylbenzimidazole + 40 H+ + 39.9969 phosphate + 0.48461 Diphosphate  (cytosol)

11. flavin reductase (NAD) (FLVRx), EC 1.5.1.36, 1.5.1.41
   H+ + NADH + Riboflavin → NAD+ + Reduced riboflavin  (cytosol)
   Genes: B795_RS0107915
   MetaNetX MNXR82867

12. ferredoxin oxidoreductase (FRDOr), EC 1.18.1.2
   Reduced ferredoxin + NADP+ ⇌ Oxidized ferredoxin + H+ + NADPH  (cytosol)
   Genes: B795_RS0108140 or DS737_RS09445 [WP_004638665.1] or WP_005091560.1 or B795_RS0114870
   MetaNetX MNXR2293

13. hydrogenase (ubiquinone-8: 2 protons), periplasmatic (HYD1pp)
   Hydrogen [cytosol] + 2 H+ [cytosol] + Ubiquinone-8 [cytosol] → 2 H+ [periplasm] + Ubiquinol-8 [cytosol]

14. NADH dehydrogenase (ubiquinone-8 ) (NADH5), EC 1.6.5.3
   H+ + NADH + Ubiquinone-8 → NAD+ + Ubiquinol-8  (cytosol)
   Genes: B795_RS0110850 or WP_008940919.1
   MetaNetX MNXR83430

15. NADH dehydrogenase (ubiquinone-8 & 3.5 protons), periplasmatic (NADH6pp)
   4.5 H+ [cytosol] + NADH [cytosol] + Ubiquinone-8 [cytosol] → 3.5 H+ [periplasm] + NAD+ [cytosol] + Ubiquinol-8 [cytosol]

16. NADH dehydrogenase (demethylmenaquinone-8 & 2.8 protons), periplasmatic (NADH8pp)
   2-Demethylmenaquinone 8 [cytosol] + 3.8 H+ [cytosol] + NADH [cytosol] → 2-Demethylmenaquinol 8 [cytosol] + 2.8 H+ [periplasm] + NAD+ [cytosol]

17. NADH dehydrogenase (demethylmenaquinone-8 & 0 protons) (NADH9), EC 1.6.5.3
   2-Demethylmenaquinone 8 + H+ + NADH → 2-Demethylmenaquinol 8 + NAD+  (cytosol)
   Genes: B795_RS0110850 or WP_008940919.1
   MetaNetX MNXR26765

18. nitrite Reductase (NADH) (NTRIR2x), EC 1.7.1.15
   5 H+ + 3 NADH + Nitrite → 2 H2O + 3 NAD+ + Ammonium  (cytosol)
   Genes: 1221299.3.2614_49.peg or 1221299.3.2615_49.peg
   MetaNetX MNXR83471

19. Nitrite reductase (NADP) (NTRIR2y), EC 1.7.1.4
   5 H+ + 3 NADPH + Nitrite → 2 H2O + 3 NADP+ + Ammonium  (cytosol)
   Genes: 1221299.3.2614_49.peg or 1221299.3.2615_49.peg
   MetaNetX MNXR83472

20. sn-glycerol 3-phosphate:quinone oxidoreductase (SNG3PQOR)
   Glycerol 3-phosphate + Chinone ⇌ Dihydroxyacetone phosphate + Hydroquinone  (cytosol)
   Genes: WP_004638303.1 or DS737_RS07250 [WP_004639390.1]

21. Cytochrome oxidase, proton pump (Menaquinol), periplasmatic (CYOmqpp)
   4 H+ [cytosol] + Menaquinol 8 [cytosol] + 0.5 O2 [cytosol] → H2O [cytosol] + 4 H+ [periplasm] + Menaquinone 8 [cytosol]

22. NADH dehydrogenase (menaquinone-8 & 0 protons) (NADH10), EC 1.6.5.3
   H+ + Menaquinone 8 + NADH → Menaquinol 8 + NAD+  (cytosol)
   Genes: WP_008940919.1 or B795_RS0110850
   MetaNetX MNXR83428

23. cytochrome oxidase bd (menaquinol-8: 2 protons), periplasmatic (CYTBD2pp)
   2 H+ [cytosol] + Menaquinol 8 [cytosol] + 0.5 O2 [cytosol] → H2O [cytosol] + 2 H+ [periplasm] + Menaquinone 8 [cytosol]

24. NADH dehydrogenase (menaquinone-8 & 2 protons), periplasmatic (NADH7pp)
   3 H+ [cytosol] + Menaquinone 8 [cytosol] + NADH [cytosol] → 2 H+ [periplasm] + Menaquinol 8 [cytosol] + NAD+ [cytosol]

Genes: B795_RS0108325, WP_005092728.1, B795_RS0109975, B795_RS0107915, B795_RS0108140, DS737_RS09445, WP_005091560.1, B795_RS0114870, WP_008940919.1, B795_RS0110850, 1221299.3.2614_49.peg, 1221299.3.2615_49.peg, WP_004638303.1, DS737_RS07250